Glycerolipid metabolism in Streptococcus dysgalactiae subsp. equisimilis AC-2713
Subsystem of KBase model GCF_000317855.1, a genome-scale metabolic model of Streptococcus dysgalactiae subsp. equisimilis AC-2713. It holds 3 reactions and 4 genes.
The model file names no subsystems; reactions are grouped by the subsystem or pathway that their identifiers have in BiGG, VMH, KEGG or MetaCyc, so a group may be only a fragment of its pathway.

- NAD + Glycerol ⇌ NADH + H+ + Glycerone in the cytosol. glycerol:NAD+ 2-oxidoreductase (EC 1.1.1.6), encoded by SDSE_RS11510. KEGG R01034.
- ATP + Glycerol ⇌ ADP + H+ + Glycerol-3-phosphate in the cytosol. ATP:glycerol 3-phosphotransferase (EC 2.7.1.30), encoded by SDSE_RS19175. KEGG R00847.
- NAD + Glycerol ⇌ NADH + H+ + D-Glyceraldehyde in the cytosol. Glycerol:NAD+ oxidoreductase (EC 1.1.1.-, 1.1.1.1, 1.1.1.21), encoded by SDSE_RS10960 and SDSE_RS10955. KEGG R01036.

Genes: SDSE_RS11510, SDSE_RS19175, SDSE_RS10960, SDSE_RS10955